Fatty acid synthesis in Abiotrophia defectiva ATCC 49176
Subsystem of AGORA 1.03 Abiotrophia defectiva ATCC 49176, a genome-scale metabolic model of Abiotrophia defectiva ATCC 49176. It holds 98 reactions and 9 genes.

1. 3-oxoacyl-[acyl-carrier-protein] synthase (n-C10:0) (3OAS100), EC 2.3.1.86
   H+ + Malonyl-[acyl-carrier protein] + Octanoyl-ACP (n-C8:0ACP) -> 3-Oxodecanoyl-[acyl-carrier protein] + acyl carrier protein + CO2  (cytosol)
   Genes: 592010.4.peg.2652 and 592010.4.peg.2656

2. 3-oxoacyl-[acyl-carrier-protein] reductase (n-C10:0) (3OAR100), EC 1.1.1.100, 2.3.1.-, 2.3.1.85
   3-Oxodecanoyl-[acyl-carrier protein] + H+ + NADPH <-> (R)-3-Hydroxydecanoyl-[acyl-carrier protein] + NADP+  (cytosol)
   Genes: 592010.4.peg.905 or 592010.4.peg.2653 or 592010.4.peg.993

3. acyl-[acyl-carrier-protein] synthetase  (n-C12:0) (AACPS7), EC 6.2.1.
   acyl carrier protein + ATP + laurate -> AMP + Dodecanoyl-ACP (n-C12:0ACP) + Diphosphate  (cytosol)

4. 3-oxoacyl-[acyl-carrier-protein] synthase (n-C14:0) (3OAS140), EC 2.3.1.86
   Dodecanoyl-ACP (n-C12:0ACP) + H+ + Malonyl-[acyl-carrier protein] -> 3-Oxotetradecanoyl-[acyl-carrier protein] + acyl carrier protein + CO2  (cytosol)
   Genes: 592010.4.peg.2652 and 592010.4.peg.2656

5. 3-oxoacyl-[acyl-carrier-protein] reductase (n-C14:0) (3OAR140), EC 1.1.1.100, 2.3.1.-, 2.3.1.85
   3-Oxotetradecanoyl-[acyl-carrier protein] + H+ + NADPH <-> (R)-3-Hydroxytetradecanoyl-[acyl-carrier protein] + NADP+  (cytosol)
   Genes: 592010.4.peg.905 or 592010.4.peg.2653 or 592010.4.peg.993

6. 10-methyl-undecanoyl-ACPmalonyl-[acyl-carrier-protein] C-acyltransferase (decarboxylating) (3OAS10M11)
   10-methyl-undecanoyl-ACP + H+ + Malonyl-[acyl-carrier protein] -> 12-methyl-3-oxo-tridecanoyl-ACP + acyl carrier protein + CO2  (cytosol)
   Genes: 592010.4.peg.2652 and 592010.4.peg.2656

7. 12-methyl-3-oxo-tridecanoyl-ACPNADP+ oxidoreductase (3OAR12M13)
   12-methyl-3-oxo-tridecanoyl-ACP + H+ + NADPH <-> 12-methyl-3-hydroxy-tridecanoyl-ACP + NADP+  (cytosol)
   Genes: 592010.4.peg.905 or 592010.4.peg.2653 or 592010.4.peg.993

8. 3-oxoacyl-[acyl-carrier-protein] synthase (n-C12:0) (3OAS120), EC 2.3.1.86
   Decanoyl-ACP (n-C10:0ACP) + H+ + Malonyl-[acyl-carrier protein] -> 3-Oxododecanoyl-[acyl-carrier protein] + acyl carrier protein + CO2  (cytosol)
   Genes: 592010.4.peg.2652 and 592010.4.peg.2656

9. 3-oxoacyl-[acyl-carrier-protein] reductase (n-C12:0) (3OAR120), EC 1.1.1.100, 2.3.1.-, 2.3.1.85
   3-Oxododecanoyl-[acyl-carrier protein] + H+ + NADPH <-> (R)-3-Hydroxydodecanoyl-[acyl-carrier protein] + NADP+  (cytosol)
   Genes: 592010.4.peg.905 or 592010.4.peg.2653 or 592010.4.peg.993

10. 12-methyl-tridecanoyl-ACPmalonyl-[acyl-carrier-protein] C-acyltransferase (decarboxylating) (3OAS12M13)
   12-methyl-tridecanoyl-ACP + H+ + Malonyl-[acyl-carrier protein] -> 14-methyl-3-oxo-pentadecanoyl-ACP + acyl carrier protein + CO2  (cytosol)
   Genes: 592010.4.peg.2652 and 592010.4.peg.2656

11. 14-methyl-3-oxo-pentadecanoyl-ACPNADP+ oxidoreductase (3OAR14M15)
   14-methyl-3-oxo-pentadecanoyl-ACP + H+ + NADPH <-> 14-methyl-3-hydroxy-pentadecanoyl-ACP + NADP+  (cytosol)
   Genes: 592010.4.peg.905 or 592010.4.peg.2653 or 592010.4.peg.993

12. 3-oxoacyl-[acyl-carrier-protein] synthase (n-C16:0) (3OAS160), EC 2.3.1.86
   H+ + Malonyl-[acyl-carrier protein] + Myristoyl-ACP (n-C14:0ACP) -> 3-Oxohexadecanoyl-[acyl-carrier protein] + acyl carrier protein + CO2  (cytosol)
   Genes: 592010.4.peg.2652 and 592010.4.peg.2656

13. 3-oxoacyl-[acyl-carrier-protein] reductase (n-C16:0) (3OAR160), EC 1.1.1.100, 2.3.1.-, 2.3.1.85
   3-Oxohexadecanoyl-[acyl-carrier protein] + H+ + NADPH <-> R-3-hydroxypalmitoyl-[acyl-carrier protein] + NADP+  (cytosol)
   Genes: 592010.4.peg.905 or 592010.4.peg.2653 or 592010.4.peg.993

14. 3-oxoacyl-[acyl-carrier-protein] synthase (n-C18:0) (3OAS180), EC 2.3.1.41
   H+ + Malonyl-[acyl-carrier protein] + Palmitoyl-ACP (n-C16:0ACP) -> 3-Oxooctadecanoyl-[acyl-carrier protein] + acyl carrier protein + CO2  (cytosol)
   Genes: 592010.4.peg.2652 and 592010.4.peg.2656

15. 3-oxoacyl-[acyl-carrier-protein] reductase (n-C18:0) (3OAR180), EC 1.1.1.100
   3-Oxooctadecanoyl-[acyl-carrier protein] + H+ + NADPH <-> (R)-3-Hydroxyoctadecanoyl-[acyl-carrier protein] + NADP+  (cytosol)
   Genes: 592010.4.peg.905 or 592010.4.peg.2653 or 592010.4.peg.993

16. 2-methylpropionyl-ACPmalonyl-[acyl-carrier-protein] C-acyltransferase (decarboxylating) (3OAS2M3)
   2-methylpropionyl-ACP,isobutyryl-ACP + H+ + Malonyl-[acyl-carrier protein] -> 4-methyl-3-oxo-pentanoyl-ACP + acyl carrier protein + CO2  (cytosol)
   Genes: 592010.4.peg.2652 and 592010.4.peg.2656

17. 4-methyl-3-oxo-pentanoyl-ACPNADP+ oxidoreductase (3OAR4M5)
   4-methyl-3-oxo-pentanoyl-ACP + H+ + NADPH <-> 4-methyl-3-hydroxy-pentanoyl-ACP + NADP+  (cytosol)
   Genes: 592010.4.peg.905 or 592010.4.peg.2653 or 592010.4.peg.993

18. 3-methylbutanoyl-ACPmalonyl-[acyl-carrier-protein] C-acyltransferase (decarboxylating) (3OAS3M4)
   3-methylbutanoyl-ACP,isovaleryl-ACP + H+ + Malonyl-[acyl-carrier protein] -> 5-methyl-3-oxo-hexanoyl-ACP + acyl carrier protein + CO2  (cytosol)
   Genes: 592010.4.peg.2652 and 592010.4.peg.2656

19. 5-methyl-3-oxo-hexanoyl-ACPNADP+ oxidoreductase (3OAR5M6)
   5-methyl-3-oxo-hexanoyl-ACP + H+ + NADPH <-> 5-methyl-3-hydroxy-hexanoyl-ACP + NADP+  (cytosol)
   Genes: 592010.4.peg.905 or 592010.4.peg.2653 or 592010.4.peg.993

20. 5-methyl-3-hydroxy-hexanoyl-ACP hydro-lyase (3HAD5M6)
   5-methyl-3-hydroxy-hexanoyl-ACP -> 5-methyl-trans-hex-2-enoyl-ACP + H2O  (cytosol)

21. 5mthex2eACP[c][e]:nad[c]P+ oxidoreductase (A-specific) (EAR5M6)
   5-methyl-trans-hex-2-enoyl-ACP + H+ + NADPH -> 5-methyl-hexanoyl-ACP + NADP+  (cytosol)

22. 5-methyl-hexanoyl-ACPmalonyl-[acyl-carrier-protein] C-acyltransferase (decarboxylating) (3OAS5M6)
   5-methyl-hexanoyl-ACP + H+ + Malonyl-[acyl-carrier protein] -> 7-methyl-3-oxo-octanoyl-ACP + acyl carrier protein + CO2  (cytosol)
   Genes: 592010.4.peg.2652 and 592010.4.peg.2656

23. 7-methyl-3-oxo-octanoyl-ACPNADP+ oxidoreductase (3OAR7M8)
   7-methyl-3-oxo-octanoyl-ACP + H+ + NADPH <-> 7-methyl-3-hydroxy-octanoyl-ACP + NADP+  (cytosol)
   Genes: 592010.4.peg.905 or 592010.4.peg.2653 or 592010.4.peg.993

24. 7-methyl-3-hydroxy-octanoyl-ACP hydro-lyase (3HAD7M8)
   7-methyl-3-hydroxy-octanoyl-ACP -> 7-methyl-trans-oct-2-enoyl-ACP + H2O  (cytosol)

25. 7mtoct2eACP[c][e]:nad[c]P+ oxidoreductase (A-specific) (EAR7M8)
   7-methyl-trans-oct-2-enoyl-ACP + H+ + NADPH -> 7-methyl-octanoyl-ACP + NADP+  (cytosol)

26. 7-methyl-octanoyl-ACPmalonyl-[acyl-carrier-protein] C-acyltransferase (decarboxylating) (3OAS7M8)
   7-methyl-octanoyl-ACP + H+ + Malonyl-[acyl-carrier protein] -> 9-methyl-3-oxo-decanoyl-ACP + acyl carrier protein + CO2  (cytosol)
   Genes: 592010.4.peg.2652 and 592010.4.peg.2656

27. 9-methyl-3-oxo-decanoyl-ACPNADP+ oxidoreductase (3OAR9M10)
   9-methyl-3-oxo-decanoyl-ACP + H+ + NADPH <-> 9-methyl-3-hydroxy-decanoyl-ACP + NADP+  (cytosol)
   Genes: 592010.4.peg.905 or 592010.4.peg.2653 or 592010.4.peg.993

28. 9-methyl-3-hydroxy-decanoyl-ACP hydro-lyase (3HAD9M10)
   9-methyl-3-hydroxy-decanoyl-ACP -> 9-methyl-trans-dec-2-enoyl-ACP + H2O  (cytosol)

29. 9mtdec2eACP[c][e]:nad[c]P+ oxidoreductase (A-specific (EAR9M10)
   9-methyl-trans-dec-2-enoyl-ACP + H+ + NADPH -> 9-methyl-decanoyl-ACP + NADP+  (cytosol)

30. 9-methyl-decanoyl-ACPmalonyl-[acyl-carrier-protein] C-acyltransferase (decarboxylating) (3OAS9M10)
   9-methyl-decanoyl-ACP + H+ + Malonyl-[acyl-carrier protein] -> 11-methyl-3-oxo-dodecanoyl-ACP + acyl carrier protein + CO2  (cytosol)
   Genes: 592010.4.peg.2652 and 592010.4.peg.2656

31. 11-methyl-3-oxo-dodecanoyl-ACPNADP+ oxidoreductase (3OAR11M12)
   11-methyl-3-oxo-dodecanoyl-ACP + H+ + NADPH <-> 11-methyl-3-hydroxy-dodecanoyl-ACP + NADP+  (cytosol)
   Genes: 592010.4.peg.905 or 592010.4.peg.2653 or 592010.4.peg.993

32. 11-methyl-3-hydroxy-dodecanoyl-ACP hydro-lyase (3HAD11M12)
   11-methyl-3-hydroxy-dodecanoyl-ACP -> 11-methyl-trans-dodec-2-enoyl-ACP + H2O  (cytosol)

33. 11mtddec2eACP[c][e]:nad[c]P+ oxidoreductase (A-specific) (EAR11M12)
   11-methyl-trans-dodec-2-enoyl-ACP + H+ + NADPH -> 11-methyl-dodecanoyl-ACP + NADP+  (cytosol)

34. 11-methyl-dodecanoyl-ACPmalonyl-[acyl-carrier-protein] C-acyltransferase (decarboxylating) (3OAS11M12)
   11-methyl-dodecanoyl-ACP + H+ + Malonyl-[acyl-carrier protein] -> 13-methyl-3-oxo-tetra-decanoyl-ACP + acyl carrier protein + CO2  (cytosol)
   Genes: 592010.4.peg.2652 and 592010.4.peg.2656

35. 13-methyl-3-oxo-tetra-decanoyl-ACPNADP+ oxidoreductase (3OAR13M14)
   13-methyl-3-oxo-tetra-decanoyl-ACP + H+ + NADPH <-> 13-methyl-3-hydroxy-tetra-decanoyl-ACP + NADP+  (cytosol)
   Genes: 592010.4.peg.905 or 592010.4.peg.2653 or 592010.4.peg.993

36. 13-methyl-3-hydroxy-tetra-decanoyl-ACP hydro-lyase (3HAD13M14)
   13-methyl-3-hydroxy-tetra-decanoyl-ACP -> 13-methyl-trans-tetra-dec-2-enoyl-ACP + H2O  (cytosol)

37. 13mtmrs2eACP[c][e]:nad[c]P+ oxidoreductase (A-specific) (EAR13M14)
   13-methyl-trans-tetra-dec-2-enoyl-ACP + H+ + NADPH -> 13-methyl-tetra-decanoyl-ACP + NADP+  (cytosol)

38. 13-methyl-tetra-decanoyl-ACPmalonyl-[acyl-carrier-protein] C-acyltransferase (decarboxylating) (3OAS13M14)
   13-methyl-tetra-decanoyl-ACP + H+ + Malonyl-[acyl-carrier protein] -> 15-methyl-3-oxo-hexa-decanoyl-ACP + acyl carrier protein + CO2  (cytosol)
   Genes: 592010.4.peg.2652 and 592010.4.peg.2656

39. 15-methyl-3-oxo-hexa-decanoyl-ACPNADP+ oxidoreductase (3OAR15M16)
   15-methyl-3-oxo-hexa-decanoyl-ACP + H+ + NADPH <-> 15-methyl-3-hydroxy-hexa-decanoyl-ACP + NADP+  (cytosol)
   Genes: 592010.4.peg.905 or 592010.4.peg.2653 or 592010.4.peg.993

40. 15-methyl-3-hydroxy-hexa-decanoyl-ACP hydro-lyase (3HAD15M16)
   15-methyl-3-hydroxy-hexa-decanoyl-ACP -> 15-methyl-trans-hexa-dec-2-enoyl-ACP + H2O  (cytosol)

41. 15mtpalm2eACP[c][e]:nad[c]P+ oxidoreductase (A-specific) (EAR15M16)
   15-methyl-trans-hexa-dec-2-enoyl-ACP + H+ + NADPH -> 15-methyl-hexa-decanoyl-ACP + NADP+  (cytosol)

42. 4-methyl-3-oxo-hexanoyl-ACPmalonyl-[acyl-carrier-protein] C-acyltransferase (decarboxylating) (3OAS4M3O6)
   2-methylbutanoyl-ACP,2-methylbutyryl-ACP + H+ + Malonyl-[acyl-carrier protein] -> 4-methyl-3-oxo-hexanoyl-ACP + acyl carrier protein + CO2  (cytosol)
   Genes: 592010.4.peg.2652 and 592010.4.peg.2656

43. 4-methyl-3-oxo-hexanoyl-ACPNADP+ oxidoreductase (3OAR4M6)
   4-methyl-3-oxo-hexanoyl-ACP + H+ + NADPH <-> 4-methyl-3-hydroxy-hexanoyl-ACP + NADP+  (cytosol)
   Genes: 592010.4.peg.905 or 592010.4.peg.2653 or 592010.4.peg.993

44. 4-methyl-3-hydroxy-hexanoyl-ACP hydro-lyase (3HAD4M6)
   4-methyl-3-hydroxy-hexanoyl-ACP -> 4-methyl-trans-hex-2-enoyl-ACP + H2O  (cytosol)

45. 4mthex2eACP[c][e]:nad[c]P+ oxidoreductase (A-specific) (EAR4M6)
   4-methyl-trans-hex-2-enoyl-ACP + H+ + NADPH -> 4-methyl-hexanoyl-ACP + NADP+  (cytosol)

46. 4-methyl-hexanoyl-ACPmalonyl-[acyl-carrier-protein] C-acyltransferase (decarboxylating) (3OAS4M6)
   4-methyl-hexanoyl-ACP + H+ + Malonyl-[acyl-carrier protein] -> 6-methyl-3-oxo-octanoyl-ACP + acyl carrier protein + CO2  (cytosol)
   Genes: 592010.4.peg.2652 and 592010.4.peg.2656

47. 6-methyl-3-oxo-octanoyl-ACPNADP+ oxidoreductase (3OAR6M8)
   6-methyl-3-oxo-octanoyl-ACP + H+ + NADPH <-> 6-methyl-3-hydroxy-octanoyl-ACP + NADP+  (cytosol)
   Genes: 592010.4.peg.905 or 592010.4.peg.2653 or 592010.4.peg.993

48. 6-methyl-3-hydroxy-octanoyl-ACP hydro-lyase (3HAD6M8)
   6-methyl-3-hydroxy-octanoyl-ACP -> 6-methyl-trans-oct-2-enoyl-ACP + H2O  (cytosol)

49. 6-methyl-trans-oct-2-enoyl-ACPNAD+ oxidoreductase (A-specific) (EAR6M8x)
   6-methyl-trans-oct-2-enoyl-ACP + H+ + NADH -> 6-methyl-octanoyl-ACP + NAD+  (cytosol)

50. 6-methyl-octanoyl-ACPmalonyl-[acyl-carrier-protein] C-acyltransferase (decarboxylating) (3OAS6M8)
   6-methyl-octanoyl-ACP + H+ + Malonyl-[acyl-carrier protein] -> 8-methyl-3-oxo-decanoyl-ACP + acyl carrier protein + CO2  (cytosol)
   Genes: 592010.4.peg.2652 and 592010.4.peg.2656

51. 8-methyl-3-oxo-decanoyl-ACPNADP+ oxidoreductase (3OAR8M10)
   8-methyl-3-oxo-decanoyl-ACP + H+ + NADPH <-> 8-methyl-3-hydroxy-decanoyl-ACP + NADP+  (cytosol)
   Genes: 592010.4.peg.905 or 592010.4.peg.2653 or 592010.4.peg.993

52. 8-methyl-3-hydroxy-decanoyl-ACP hydro-lyase (3HAD8M10)
   8-methyl-3-hydroxy-decanoyl-ACP -> 8-methyl-trans-dec-2-enoyl-ACP + H2O  (cytosol)

53. 8mtdec2eACP[c][e]:nad[c]P+ oxidoreductase (A-specific) (EAR8M10)
   8-methyl-trans-dec-2-enoyl-ACP + H+ + NADPH -> 8-methyl-decanoyl-ACP + NADP+  (cytosol)

54. 8-methyl-decanoyl-ACPmalonyl-[acyl-carrier-protein] C-acyltransferase (decarboxylating) (3OAS8M10)
   8-methyl-decanoyl-ACP + H+ + Malonyl-[acyl-carrier protein] -> 10-methyl-3-oxo-dodecanoyl-ACP + acyl carrier protein + CO2  (cytosol)
   Genes: 592010.4.peg.2652 and 592010.4.peg.2656

55. 10-methyl-3-oxo-dodecanoyl-ACPNADP+ oxidoreductase (3OAR10M12)
   10-methyl-3-oxo-dodecanoyl-ACP + H+ + NADPH <-> 10-methyl-3-hydroxy-dodecanoyl-ACP + NADP+  (cytosol)
   Genes: 592010.4.peg.905 or 592010.4.peg.2653 or 592010.4.peg.993

56. 10-methyl-3-hydroxy-dodecanoyl-ACP hydro-lyase (3HAD10M12)
   10-methyl-3-hydroxy-dodecanoyl-ACP -> 10-methyl-trans-dodec-2-enoyl-ACP + H2O  (cytosol)

57. 10mtddec2eACP[c][e]:nad[c]P+ oxidoreductase (A-specific) (EAR10M12)
   10-methyl-trans-dodec-2-enoyl-ACP + H+ + NADPH -> 10-methyl-dodecanoyl-ACP + NADP+  (cytosol)

58. 10-methyl-dodecanoyl-ACPmalonyl-[acyl-carrier-protein] C-acyltransferase (decarboxylating) (3OAS10M12)
   10-methyl-dodecanoyl-ACP + H+ + Malonyl-[acyl-carrier protein] -> 12-methyl-3-oxo-tetra-decanoyl-ACP + acyl carrier protein + CO2  (cytosol)
   Genes: 592010.4.peg.2652 and 592010.4.peg.2656

59. 12-methyl-3-oxo-tetra-decanoyl-ACPNADP+ oxidoreductase (3OAR12M14)
   12-methyl-3-oxo-tetra-decanoyl-ACP + H+ + NADPH <-> 12-methyl-3-hydroxy-tetra-decanoyl-ACP + NADP+  (cytosol)
   Genes: 592010.4.peg.905 or 592010.4.peg.2653 or 592010.4.peg.993

60. 12-methyl-3-hydroxy-tetra-decanoyl-ACP hydro-lyase (3HAD12M14)
   12-methyl-3-hydroxy-tetra-decanoyl-ACP -> 12-methyl-trans-tetra-dec-2-enoyl-ACP + H2O  (cytosol)

61. 12mtmrs2eACP[c][e]:nad[c]P+ oxidoreductase (A-specific) (EAR12M14)
   12-methyl-trans-tetra-dec-2-enoyl-ACP + H+ + NADPH -> 12-methyl-tetra-decanoyl-ACP + NADP+  (cytosol)

62. 12-methyl-tetra-decanoyl-ACPmalonyl-[acyl-carrier-protein] C-acyltransferase (decarboxylating) (3OAS12M14)
   12-methyl-tetra-decanoyl-ACP + H+ + Malonyl-[acyl-carrier protein] -> 14-methyl-3-oxo-hexa-decanoyl-ACP + acyl carrier protein + CO2  (cytosol)
   Genes: 592010.4.peg.2652 and 592010.4.peg.2656

63. 14-methyl-3-oxo-hexa-decanoyl-ACPNADP+ oxidoreductase (3OAR14M16)
   14-methyl-3-oxo-hexa-decanoyl-ACP + H+ + NADPH <-> 14-methyl-3-hydroxy-hexa-decanoyl-ACP + NADP+  (cytosol)
   Genes: 592010.4.peg.905 or 592010.4.peg.2653 or 592010.4.peg.993

64. 14-methyl-3-hydroxy-hexa-decanoyl-ACP hydro-lyase (3HAD14M16)
   14-methyl-3-hydroxy-hexa-decanoyl-ACP -> 14-methyl-trans-hexa-dec-2-enoyl-ACP + H2O  (cytosol)

65. 14mtpalm2eACP[c][e]:nad[c]P+ oxidoreductase (A-specific) (EAR14M16)
   14-methyl-trans-hexa-dec-2-enoyl-ACP + H+ + NADPH -> 14-methyl-hexa-decanoyl-ACP + NADP+  (cytosol)

66. 4-methyl-pentanoyl-ACPmalonyl-[acyl-carrier-protein] C-acyltransferase (decarboxylating) (3OAS4M5)
   4-methyl-pentanoyl-ACP + H+ + Malonyl-[acyl-carrier protein] -> 6-methyl-3-oxo-heptanoyl-ACP + acyl carrier protein + CO2  (cytosol)
   Genes: 592010.4.peg.2652 and 592010.4.peg.2656

67. 6-methyl-3-oxo-heptanoyl-ACPNADP+ oxidoreductase (3OAR6M7)
   6-methyl-3-oxo-heptanoyl-ACP + H+ + NADPH <-> 6-methyl-3-hydroxy-heptanoyl-ACP + NADP+  (cytosol)
   Genes: 592010.4.peg.905 or 592010.4.peg.2653 or 592010.4.peg.993

68. 3-oxoacyl-[acyl-carrier-protein] synthase (n-C6:0) (3OAS60), EC 2.3.1.86
   Butyryl-ACP (n-C4:0ACP) + H+ + Malonyl-[acyl-carrier protein] -> 3-Oxohexanoyl-[acyl-carrier protein] + acyl carrier protein + CO2  (cytosol)
   Genes: 592010.4.peg.2652 and 592010.4.peg.2656

69. 3-oxoacyl-[acyl-carrier-protein] reductase (n-C6:0) (3OAR60), EC 1.1.1.100, 2.3.1.-, 2.3.1.85
   3-Oxohexanoyl-[acyl-carrier protein] + H+ + NADPH <-> (R)-3-Hydroxyhexanoyl-[acyl-carrier protein] + NADP+  (cytosol)
   Genes: 592010.4.peg.905 or 592010.4.peg.2653 or 592010.4.peg.993

70. 6-methyl-heptanoyl-ACPmalonyl-[acyl-carrier-protein] C-acyltransferase (decarboxylating) (3OAS6M7)
   6-methyl-heptanoyl-ACP + H+ + Malonyl-[acyl-carrier protein] -> 8-methyl-3-oxo-nonanoyl-ACP + acyl carrier protein + CO2  (cytosol)
   Genes: 592010.4.peg.2652 and 592010.4.peg.2656

71. 8-methyl-3-oxo-nonanoyl-ACPNADP+ oxidoreductase (3OAR8M9)
   8-methyl-3-oxo-nonanoyl-ACP + H+ + NADPH <-> 8-methyl-3-hydroxy-nonanoyl-ACP + NADP+  (cytosol)
   Genes: 592010.4.peg.905 or 592010.4.peg.2653 or 592010.4.peg.993

72. 3-oxoacyl-[acyl-carrier-protein] synthase (n-C8:0) (3OAS80), EC 2.3.1.86
   H+ + Hexanoyl-ACP (n-C6:0ACP) + Malonyl-[acyl-carrier protein] -> 3-Oxooctanoyl-[acyl-carrier protein] + acyl carrier protein + CO2  (cytosol)
   Genes: 592010.4.peg.2652 and 592010.4.peg.2656

73. 3-oxoacyl-[acyl-carrier-protein] reductase (n-C8:0) (3OAR80), EC 1.1.1.100, 2.3.1.-, 2.3.1.85
   3-Oxooctanoyl-[acyl-carrier protein] + H+ + NADPH <-> (R)-3-Hydroxyoctanoyl-[acyl-carrier protein] + NADP+  (cytosol)
   Genes: 592010.4.peg.905 or 592010.4.peg.2653 or 592010.4.peg.993

74. 8-methyl-nonanoyl-ACPmalonyl-[acyl-carrier-protein] C-acyltransferase (decarboxylating) (3OAS8M9)
   8-methyl-nonanoyl-ACP + H+ + Malonyl-[acyl-carrier protein] -> 10-methyl-3-oxo-undecanoyl-ACP + acyl carrier protein + CO2  (cytosol)
   Genes: 592010.4.peg.2652 and 592010.4.peg.2656

75. 10-methyl-3-oxo-undecanoyl-ACPNADP+ oxidoreductase (3OAR10M11)
   10-methyl-3-oxo-undecanoyl-ACP + H+ + NADPH <-> 10-methyl-3-hydroxy-undecanoyl-ACP + NADP+  (cytosol)
   Genes: 592010.4.peg.905 or 592010.4.peg.2653 or 592010.4.peg.993

76. fatty-acid--CoA ligase (tetradecanoate) (FACOAL140)
   ATP + CoA + tetradecanoate (n-C14:0) <-> AMP + Diphosphate + Tetradecanoyl-CoA (n-C14:0CoA)  (cytosol)
   Genes: 592010.4.peg.1070 or 592010.4.peg.907 or 592010.4.peg.584

77. fatty-acid--CoA ligase (hexadecanoate) (FACOAL160), EC 6.2.1.3
   ATP + CoA + Hexadecanoate (n-C16:0) <-> AMP + Palmitoyl-CoA (n-C16:0CoA) + Diphosphate  (cytosol)
   Genes: 592010.4.peg.1070 or 592010.4.peg.907 or 592010.4.peg.584

78. Fatty-Acid- Coenzyme A Ligase (Hexadecenoate) (FACOAL161)
   ATP + CoA + Hexadecenoate (n-C16:1) <-> AMP + Hexadecenoyl-CoA (n-C16:1CoA) + Diphosphate  (cytosol)
   Genes: 592010.4.peg.1070 or 592010.4.peg.907 or 592010.4.peg.584

79. fatty-acid--CoA ligase (octadecanoate) (FACOAL180), EC 6.2.1.3
   ATP + CoA + octadecanoate (n-C18:0) <-> AMP + Diphosphate + Stearoyl-CoA (n-C18:0CoA)  (cytosol)
   Genes: 592010.4.peg.1070 or 592010.4.peg.907 or 592010.4.peg.584

80. fatty-acid--CoA ligase (octadecenoate) (FACOAL181)
   ATP + CoA + octadecenoate (n-C18:1) <-> AMP + Octadecenoyl-CoA (n-C18:1CoA) + Diphosphate  (cytosol)
   Genes: 592010.4.peg.1070 or 592010.4.peg.907 or 592010.4.peg.584

81. fatty-acid--CoA ligase (ANTEISO15) (FACOALAI15)
   ATP + CoA + Fatty acid (Anteiso-C15:0) <-> fa4coa,Anteiso-C15:0 CoA Anteisopentadecanoyl-CoA + AMP + Diphosphate  (cytosol)
   Genes: 592010.4.peg.1070 or 592010.4.peg.907 or 592010.4.peg.584

82. fatty-acid--CoA ligase (ANTEISO17) (FACOALAI17)
   ATP + CoA + Fatty acid (Anteiso-C17:0) <-> fa12coa,Anteiso-C17:0 CoA Anteisoheptadecanoyl-CoA + AMP + Diphosphate  (cytosol)
   Genes: 592010.4.peg.1070 or 592010.4.peg.907 or 592010.4.peg.584

83. fatty-acid--CoA ligase (ISO14) (FACOALI14)
   ATP + CoA + Fatty acid (Iso-C14:0) <-> AMP + fa1coa,Iso-C14:0 CoA Isotetradecanoyl-CoA + Diphosphate  (cytosol)
   Genes: 592010.4.peg.1070 or 592010.4.peg.907 or 592010.4.peg.584

84. fatty-acid--CoA ligase (ISO15) (FACOALI15)
   ATP + CoA + Fatty acid (Iso-C15:0) <-> AMP + fa3coa,Iso-C15:0 CoA Isopentadecanoyl-CoA + Diphosphate  (cytosol)
   Genes: 592010.4.peg.1070 or 592010.4.peg.907 or 592010.4.peg.584

85. fatty-acid--CoA ligase (ISO16) (FACOALI16)
   ATP + CoA + Fatty acid (iso-C16:0) <-> AMP + fa6coa,Iso-C16:0 CoA Isohexadecanoyl-CoA + Diphosphate  (cytosol)
   Genes: 592010.4.peg.1070 or 592010.4.peg.907 or 592010.4.peg.584

86. fatty-acid--CoA ligase (ISO17) (FACOALI17)
   ATP + CoA + Fatty acid (Iso-C17:0) <-> AMP + fa11coa, Iso-C17:0 CoA Isoheptadecanoyl-CoA + Diphosphate  (cytosol)
   Genes: 592010.4.peg.1070 or 592010.4.peg.907 or 592010.4.peg.584

87. 3-hydroxyacyl-CoA dehydrogenase (acetoacetyl-CoA) (HACD1), EC 1.1.1.35
   Acetoacetyl-CoA + H+ + NADH <-> (S)-3-hydroxybutanoyl-CoA(4-) + NAD+  (cytosol)
   Genes: unknown gene and 592010.4.peg.1370

88. 3-hydroxyacyl-CoA dehydrogenase (3-oxohexanoyl-CoA) (HACD2), EC 1.1.1.211, 1.1.1.35
   3-Oxohexanoyl-CoA + H+ + NADH <-> (S)-3-Hydroxyhexanoyl-CoA + NAD+  (cytosol)
   Genes: unknown gene and 592010.4.peg.1370

89. 3-hydroxyacyl-CoA dehydrogenase (3-oxooctanoyl-CoA) (HACD3), EC 1.1.1.211, 1.1.1.35
   3-Oxooctanoyl-CoA + H+ + NADH <-> (S)-3-Hydroxyoctanoyl-CoA + NAD+  (cytosol)
   Genes: unknown gene and 592010.4.peg.1370

90. 3-hydroxyacyl-CoA dehydrogenase (3-oxodecanoyl-CoA) (HACD4), EC 1.1.1.211, 1.1.1.35
   3-Oxodecanoyl-CoA + H+ + NADH <-> (S)-3-Hydroxydecanoyl-CoA + NAD+  (cytosol)
   Genes: unknown gene and 592010.4.peg.1370

91. 3-hydroxyacyl-CoA dehydrogenase (3-oxododecanoyl-CoA) (HACD5), EC 1.1.1.211, 1.1.1.35
   3-Oxododecanoyl-CoA + H+ + NADH <-> (S)-3-Hydroxydodecanoyl-CoA + NAD+  (cytosol)
   Genes: unknown gene and 592010.4.peg.1370

92. 3-hydroxyacyl-CoA dehydrogenase (3-oxotetradecanoyl-CoA) (HACD6), EC 1.1.1.211, 1.1.1.35
   3-Oxotetradecanoyl-CoA + H+ + NADH <-> (S)-3-Hydroxytetradecanoyl-CoA + NAD+  (cytosol)
   Genes: unknown gene and 592010.4.peg.1370

93. 3-hydroxyacyl-CoA dehydrogenase (3-oxohexadecanoyl-CoA) (HACD7), EC 1.1.1.211, 1.1.1.35
   3-oxopalmitoyl-CoA(4-) + H+ + NADH <-> (S)-3-Hydroxyhexadecanoyl-CoA + NAD+  (cytosol)
   Genes: unknown gene and 592010.4.peg.1370

94. 3-hydroxyacyl-CoA dehydrogenase (2-Methylacetoacetyl-CoA) (HACD9), EC 1.1.1.178, 1.1.1.35
   (2S,3S)-3-hydroxy-2-methylbutanoyl-CoA(4-) + NAD+ <-> 2-methylacetoacetyl-CoA(4-) + H+ + NADH  (cytosol)
   Genes: unknown gene and 592010.4.peg.1370

95. 3-hydroxyadipyl-CoA dehydrogenase (NADH) (HADPCOADH3), EC 1.1.1.157, 1.1.1.35
   (3S)-3-Hydroxyadipyl-CoA + NAD+ -> H+ + NADH + 3-Oxoadipyl-CoA  (cytosol)
   Genes: unknown gene and 592010.4.peg.1370

96. beta-ketoacyl-ACP synthase (KAS14), EC 2.3.1.-, 2.3.1.179, 2.3.1.180
   Acetyl-ACP + H+ + Malonyl-[acyl-carrier protein] -> acyl carrier protein + Acetoacetyl-ACP + CO2  (cytosol)
   Genes: 592010.4.peg.2652 and 592010.4.peg.2656

97. 3-oxoacyl-[acyl-carrier-protein] reductase (n-C4:0) (3OAR40), EC 1.1.1.100
   Acetoacetyl-ACP + H+ + NADPH <-> (3R)-3-Hydroxyacyl-[acyl-carrier protein] + NADP+  (cytosol)
   Genes: 592010.4.peg.905 or 592010.4.peg.2653 or 592010.4.peg.993

98. 3-hydroxy-palmetoyl-ACP synthesis (KAS_HP)
   2 H+ + Malonyl-[acyl-carrier protein] + Myristoyl-ACP (n-C14:0ACP) + NADPH -> R-3-hydroxypalmitoyl-[acyl-carrier protein] + acyl carrier protein + CO2 + NADP+  (cytosol)